One subsystem of Path2Models BMID000000141528, a genome-scale metabolic model of Rickettsia prowazekii str. Chernikova: 11 reactions and 5 genes.
The model assigns no subsystems; reactions are grouped by the KEGG pathway of their KEGG reaction, so a group may be only a fragment of its pathway. Arrows are two-way because the pipeline did not curate directions.

reaction | equation | compartment | EC | gene rule | PMID
7,8-dihydropteroate:L-glutamate ligase (ADP-forming) | H(+) + dihydrofolate(2-) + ADP + phosphate ⇌ ATP + L-glutamate + 7,8-dihydropteroate | intracellular | 6.3.2.12, 6.3.2.17 | M9W_RS02705 [M9W_02575] | -
Tetrahydrofolyl-[Glu](n):L-glutamate gamma-ligase (ADP-forming) | Tetrahydrofolyl-[Glu](n) + ATP + L-glutamate ⇌ Tetrahydrofolyl-[Glu](n) + ADP + phosphate | intracellular | 6.3.2.17 | M9W_RS02705 [M9W_02575] | -
Tetrahydrofolate:L-glutamate gamma-ligase (ADP-forming) | ATP + (6S)-5,6,7,8-tetrahydrofolate + L-glutamate ⇌ a tetrahydrofolate-glutamate + ADP + phosphate | intracellular | 6.3.2.17 | M9W_RS02705 [M9W_02575] | -
GTP 8,9-hydrolase | H(+) + H2O + GTP ⇌ Formamidopyrimidine nucleoside triphosphate | intracellular | 3.5.4.16 | folE [M9W_01855] | -
formamidopyrimidine nucleoside triphosphate amidohydrolase | H2O + Formamidopyrimidine nucleoside triphosphate ⇌ 2 H(+) + formate + triaminopyrimidine triphosphate | intracellular | 3.5.4.16 | folE [M9W_01855] | -
2,5-Diaminopyrimidine nucleoside triphosphate mutase | H(+) + triaminopyrimidine triphosphate ⇌ 2,5-Diamino-6-(5'-triphosphoryl-3',4'-trihydroxy-2'-oxopentyl)- amino-4-oxopyrimidine | intracellular | 3.5.4.16 | folE [M9W_01855] | -
2-Amino-4-hydroxy-6-(erythro-1,2,3-trihydroxypropyl) dihydropteridine triphosphate hydrolase | H(+) + H2O + 7,8-dihydroneopterin 3'-triphosphate(4-) ⇌ 2,5-Diamino-6-(5'-triphosphoryl-3',4'-trihydroxy-2'-oxopentyl)- amino-4-oxopyrimidine | intracellular | 3.5.4.16 | folE [M9W_01855] | -
7-carboxy-7-carbaguanine:ammonia ligase (ADP-forming) | H(+) + H2O + 7-cyano-7-deazaguanine + ADP + phosphate ⇌ NH4(+) + ATP + 7-carboxy-7-deazaguanine | intracellular | 6.3.4.20 | queC [M9W_03335] | -
7-aminomethyl-7-carbaguanine:NADP+ oxidoreductase | 3 H(+) + 7-cyano-7-deazaguanine + 2 NADPH ⇌ 7-ammoniomethyl-7-deazaguanine + 2 NADP(+) | intracellular | 1.7.1.13 | queF [M9W_00345] | -
2-amino-4-hydroxy-6-(erythro-1,2,3-trihydroxypropyl) dihydropteridine triphosphate lyase | H(+) + triphosphate(4-) + 6-pyruvoyl-5,6,7,8-tetrahydropterin ⇌ H(+) + 7,8-dihydroneopterin 3'-triphosphate(4-) | intracellular | 4.2.3.12 | M9W_RS00890 [M9W_00860] | -
7,8-dihydroneopterin 3'-triphosphate acetaldehyde-lyase (6-carboxy-5,6,7,8-tetrahydropterin and triphosphate-forming) | H(+) + H2O + 7,8-dihydroneopterin 3'-triphosphate(4-) ⇌ 2 H(+) + 6-carboxy-5,6,7,8-tetrahydropterin + triphosphate(4-) + acetaldehyde | intracellular | 4.1.2.50 | M9W_RS00890 [M9W_00860] | -

Genes: M9W_RS02705, folE, M9W_RS00890, queC, queF

Subsystem: Folate biosynthesis